One subsystem of AGORA2 Enterococcus faecalis ERV63, a genome-scale metabolic model of Enterococcus faecalis ERV63, version 2.01: 5 reactions and 7 genes.

1. Cystathionine Gamma-Lyase, EC 4.4.1.1
   H2O + selenomethionine <-> 2-Oxobutanoate + Methaneselenol + Ammonium  (cytosol)
   Genes: 1134793.3.118.peg

2. Se-Adenosylselenohomocysteine Hydrolase, EC 3.3.1.1
   H2O + Se-Adenosylselenohomocysteine -> Adenosine + Selenohomocysteine  (cytosol)
   Genes: HMPREF1336_RS14260 or WP_002383189.1

3. Selanocystathionine Beta-Synthase, EC 4.2.1.22
   Selenohomocysteine + L-serine -> H2O + Selenocystathionine  (cytosol)
   Genes: HMPREF1336_RS04605

4. Selenophosphate Synthase, EC 2.7.9.3
   ATP + H2O + Selenide -> AMP + phosphate + Selenophosphate  (cytosol)
   Genes: HMPREF1336_RS18680

5. selenocysteine synthase, EC 2.9.1.1
   Selenophosphate + L-Seryl-tRNA(Sec) -> H+ + phosphate + L-Selenocysteinyl-tRNA(Sec)  (cytosol)
   Genes: WP_002382646.1 or HMPREF1336_RS18440

Subsystem: Selenoamino acid metabolism